Valine, leucine and isoleucine degradation in Haemophilus influenzae
Subsystem of 727.972 (emmamglass/Bacterial_Pathogens_GENRE_Database), a genome-scale metabolic model of Haemophilus influenzae. It holds 14 reactions and 5 genes.
The model file names no subsystems; reactions are grouped by the subsystem or pathway that their identifiers have in BiGG, VMH, KEGG or MetaCyc, so a group may be only a fragment of its pathway.
The model names genes by KEGG entries, such as hiw:NTHI477_00545. These are probably homologs, not this organism's own genes.

reaction | equation | compartment | EC | gene rule | PMID
rxn38055_c: Valine Transaminase | L-Valine + 2-Oxoglutarate ⇌ L-Glutamate + 3-Methyl-2-oxobutanoate | cytosol | 2.6.1.42, 2.6.1.6 | hiw:NTHI477_00545 | -
rxn38053_c: Isoleucine Transaminase | 2-Oxoglutarate + L-Isoleucine ⇌ L-Glutamate + 3MOP | cytosol | 2.6.1.42 | hiw:NTHI477_00545 | -
rxn38054_c: BRANCHED-CHAINAMINOTRANSFERLEU-RXN | L-Leucine + 2-Oxoglutarate ⇌ L-Glutamate + 4MOP | cytosol | 2.6.1.42, 2.6.1.6, 2.6.1.67 | hiw:NTHI477_00545 | -
rxn35554_c: 3-methyl-2-oxobutanoate dehydrogenase, 4-Methyl-2-oxopentanoate transforming | 4MOP + TPP + H+ ⇌ 3-Methyl-1-hydroxybutyl-TPP + CO2 | cytosol | 1.2.4.4 | phm:PSMK_10410 | -
rxn07433_c: rxn07433 | Lipoamide + 3-Methyl-1-hydroxybutyl-TPP ⇌ S-(3-Methylbutanoyl)-dihydrolipoamide-E + TPP + H+ | cytosol | 1.2.4.4 | phm:PSMK_10410 | -
rxn07435_c: rxn07435 | Lipoamide + 2-Methyl-1-hydroxybutyl-TPP ⇌ S-(2-Methylbutanoyl)-dihydrolipoamide-E + TPP + H+ | cytosol | 1.2.4.4 | phm:PSMK_10410 | -
rxn35553_c: 3-methyl-2-oxobutanoate dehydrogenase, 3-Methyl-2-oxopentanoate transforming | 3MOP + TPP + H+ ⇌ CO2 + 2-Methyl-1-hydroxybutyl-TPP | cytosol | 1.2.4.4 | phm:PSMK_10410 | -
rxn35551_c: 3-methyl-2-oxobutanoate dehydrogenase, 2-Methyl-1-hydroxypropyl-ThPP transforming | 2-Methyl-1-hydroxypropyl-TPP + Lipoamide ⇌ TPP + S-(2-Methylpropionyl)-dihydrolipoamide | cytosol | 1.2.4.4 | phm:PSMK_10410 | -
rxn35549_c: 3-methyl-2-oxobutanoate dehydrogenase | TPP + H+ + 3-Methyl-2-oxobutanoate ⇌ CO2 + 2-Methyl-1-hydroxypropyl-TPP | cytosol | 1.2.4.4 | phm:PSMK_10410 | -
rxn35544_c: 3-Hydroxy-2-methylpropanoate:NAD+ oxidoreductase | (2R)-3-hydroxy-2-methylpropanoate + NAD ⇌ (2S)-2-methyl-3-oxopropanoate + NADH + H+ | cytosol | 1.1.1.31, 1.1.1.35 | krs:EQG70_00755 | -
rxn27956_c: Isovaleryl-Coa Dehydrogenase | Isovaleryl-CoA + FAD ⇌ Dimethylacryloyl-CoA + FADH2 | cytosol | 1.3.8.4, 1.3.99.10, 1.3.99.3 | hic:NTHIC486_00961 | -
rxn35541_c: Enoyl-Coa Hydratase, 3-Hydroxyisovaleryl-Coa Forming | H2O + Dimethylacryloyl-CoA ⇌ 3-Hydroxyisovaleryl-CoA | cytosol | 4.2.1.17 | dex:HWD60_13890 | -
rxn02949_c: (S)-3-Hydroxyisobutyryl-CoA hydro-lyase | Methacrylyl-CoA + H2O ⇌ (S)-3-Hydroxyisobutyryl-CoA | cytosol | 4.2.1.17 | dex:HWD60_13890 | -
rxn37861_c: Unsaturated Acyl-Coa Hydratase | 2-methyl-3-hydroxy-butyryl-CoA ⇌ Tiglyl-CoA + H2O | cytosol | 4.2.1.17 | dex:HWD60_13890 | -